Iron uptake and metabolism in an organism or community that the file does not name
Subsystem of SRR9275342.asm1 (Gibbons-Lab/2021_microbiome_course_data), a genome-scale metabolic model of an organism or community that the file does not name. It holds 6 reactions and 3 genes.
The model file names no subsystems; reactions are grouped by the subsystem or pathway that their identifiers have in BiGG, VMH, KEGG or MetaCyc, so a group may be only a fragment of its pathway.

- ATP [cytosol] + Fe(III)dicitrate [periplasm] + H2O [cytosol] → ADP [cytosol] + Fe(III)dicitrate [cytosol] + H+ [cytosol] + Phosphate [cytosol]. Iron transport from ferric dicitrate via ABC system  periplasm, encoded by k141_12_182 or k141_30_646.
- 2 Citrate + Iron (Fe3+) ⇌ Fe(III)dicitrate in the cytosol. Ferric dicitrate chelation, spontaneous (no gene).
- Ferrypyoverdine P putida KT2440 specific [extracellular space] + H+ [periplasm] → Ferrypyoverdine P putida KT2440 specific [periplasm] + H+ [cytosol]. Ferrypioverdine  Pputida specific  Ton dependent transport, no gene assigned.
- 2 Ferrypyoverdine P putida KT2440 specific + Reduced pyrroloquinoline-quinone ⇌ 2 Fe2+ + 2 H+ + Pyrroloquinoline-quinone + 2 Pyoverdine P putida specific in the periplasm. Ferrypyoverdine  dissociation reduction  Pputida specific, no gene assigned.
- ATP [cytosol] + H2O [cytosol] + Pyoverdine P putida specific [periplasm] → ADP [cytosol] + H+ [cytosol] + Phosphate [cytosol] + Pyoverdine P putida specific [extracellular space]. Pyoverdine export system, encoded by k141_30_516.
- Iron (Fe3+) + Pyoverdine P putida specific ⇌ Ferrypyoverdine P putida KT2440 specific in the extracellular space. Ferripyoverdine complex formation  P putida KT2440 specific, spontaneous (no gene).